A KEGG organism pathway
Organism: Bradyrhizobium brasilense 5G1B (Prokaryotes > Bacteria > Alphaproteobacteria > Bradyrhizobium)
Genes are placed on KEGG's reference pathway by orthology. The organism may not use every step.

## Reaction sequence 1
Step 1: D-Glucose 1-phosphate => ADP-glucose. ATP + D-Glucose 1-phosphate <=> Diphosphate + ADP-glucose (R00948, EC 2.7.7.27). Catalysed by glucose-1-phosphate adenylyltransferase: glgC (QA635_31200).
Step 2: ADP-glucose => Amylose. ADP-glucose + Amylose <=> ADP + Amylose (R02421, EC 2.4.1.21). Catalysed by starch synthase: glgA (QA635_29535), glgA (QA635_31205).
Step 3: Amylose <=> Starch (R02110, EC 2.4.1.18). Catalysed by 1,4-alpha-glucan branching enzyme: glgB (QA635_12640).
Step 4: Starch => Maltodextrin. Starch + n H2O <=> (n+1) Maltodextrin (R11261, EC 3.2.1.68). Catalysed by isoamylase: glgX (QA635_03865), glgX (QA635_12635).
Step 5: Maltodextrin <=> 1-alpha-D-[(1->4)-alpha-D-Glucosyl](n-1)-alpha-D-glucopyranoside (R01824, EC 5.4.99.15). Catalysed by (1->4)-alpha-D-glucan 1-alpha-D-glucosylmutase: treY (QA635_12625).
Step 6: 1-alpha-D-[(1->4)-alpha-D-Glucosyl](n-1)-alpha-D-glucopyranoside => alpha,alpha-Trehalose. 1-alpha-D-[(1->4)-alpha-D-Glucosyl](n-1)-alpha-D-glucopyranoside + H2O <=> alpha,alpha-Trehalose + Maltodextrin (R11256, EC 3.2.1.141). Catalysed by maltooligosyltrehalose trehalohydrolase: treZ (QA635_12630).

## Reaction sequence 2
Step 1: Starch => D-Glucose 1-phosphate. Starch + Orthophosphate <=> Amylose + D-Glucose 1-phosphate (R02111, EC 2.4.1.1). Catalysed by glycogen phosphorylase: QA635_04610; 4-alpha-glucanotransferase: malQ (QA635_12655).
Step 2: D-Glucose 1-phosphate <=> D-Glucose 6-phosphate (R08639, EC 5.4.2.2). Catalysed by phosphoglucomutase: pgm (QA635_11360); phosphomannomutase / phosphoglucomutase: QA635_03515.

## Further reactions
* D-Glucose 1-phosphate => UDP-glucose. UTP + D-Glucose 1-phosphate <=> Diphosphate + UDP-glucose (R00289, EC 2.7.7.9). Catalysed by UTP--glucose-1-phosphate uridylyltransferase: galU (QA635_37800).
* D-Glucose 1-phosphate => CDP-glucose. CTP + D-Glucose 1-phosphate <=> Diphosphate + CDP-glucose (R00956, EC 2.7.7.33). Catalysed by glucose-1-phosphate cytidylyltransferase: QA635_09370.
* D-Glucose 6-phosphate <=> D-Fructose 6-phosphate (R00771, EC 5.3.1.9). Catalysed by transaldolase / glucose-6-phosphate isomerase: QA635_12690.
* UDP-glucose + D-Glucose 6-phosphate => alpha,alpha'-Trehalose 6-phosphate. UDP-glucose + alpha-D-Glucose 6-phosphate <=> UDP + alpha,alpha'-Trehalose 6-phosphate (R02737, EC 2.4.1.15). Catalysed by trehalose 6-phosphate synthase: QA635_02785, QA635_32620.
* alpha,alpha'-Trehalose 6-phosphate => alpha,alpha-Trehalose. alpha,alpha'-Trehalose 6-phosphate + H2O <=> alpha,alpha-Trehalose + Orthophosphate (R02778, EC 3.1.3.12). Catalysed by trehalose 6-phosphate phosphatase: otsB (QA635_02780).
* alpha-Maltose 1-phosphate => Amylose. alpha-Maltose 1-phosphate + Amylose(n) <=> Orthophosphate + Amylose(n+2) (R09994, EC 2.4.99.16). Catalysed by starch synthase (maltosyl-transferring): QA635_12650.
* Cellobiose => D-Glucose. Cellobiose + H2O <=> 2 D-Glucose (R00306, EC 3.2.1.21). Catalysed by beta-glucosidase: QA635_11345.
* Cellulose => Cellodextrin. Cellulose + H2O <=> Cellulose + Cellodextrin (R11307, EC 3.2.1.4). Catalysed by endoglucanase: QA635_11105, QA635_36380.
* Cellodextrin => Cellobiose + D-Glucose. Cellodextrin + (n-2) H2O <=> (n-2) D-Glucose + Cellobiose (R02887, EC 3.2.1.21). Catalysed by beta-glucosidase: QA635_11345.
* Cellodextrin <=> Cellobiose (R11308, EC 3.2.1.4). Catalysed by endoglucanase: QA635_11105, QA635_36380.
* Starch <=> Dextrin + Maltose (R02112, EC 3.2.1.1). Catalysed by maltose alpha-D-glucosyltransferase / alpha-amylase: treS (QA635_12645), QA635_41210.
* Maltose => D-Glucose. Maltose + H2O <=> 2 D-Glucose (R00028, EC 3.2.1.20). Catalysed by alpha-glucosidase: QA635_41215.
* Maltose <=> alpha,alpha-Trehalose (R01557, EC 5.4.99.16). Catalysed by maltose alpha-D-glucosyltransferase / alpha-amylase: treS, QA635_41210.
* Maltose => D-Glucose + Amylose. Amylose + n D-Glucose <=> n Maltose (R05196, EC 2.4.1.25). Catalysed by 4-alpha-glucanotransferase: malQ.
* Maltodextrin => Maltose. Maltodextrin + H2O <=> Maltose (R11262, EC 3.2.1.1). Catalysed by maltose alpha-D-glucosyltransferase / alpha-amylase: treS, QA635_41210.
* Sucrose => D-Glucose + D-Fructose. Sucrose + H2O <=> D-Fructose + D-Glucose (R00801, EC 3.2.1.20). Catalysed by alpha-glucosidase: QA635_41215.
* D-Fructose => D-Fructose 6-phosphate. ATP + D-Fructose <=> ADP + D-Fructose 6-phosphate (R00760, EC 2.7.1.4). Catalysed by fructokinase: QA635_11220.
* beta-D-Glucoside => D-Glucose. beta-D-Glucoside + H2O <=> D-Glucose + ROH (R03527, EC 3.2.1.21). Catalysed by beta-glucosidase: QA635_11345.

The pathway described above: Starch and sucrose metabolism - Bradyrhizobium brasilense 5G1B
KEGG pathway baut00500
Class: Metabolism > Carbohydrate metabolism

## Modules complete in this genome
* Trehalose biosynthesis, D-glucose-1P => trehalose (M00565)
* Glycogen biosynthesis, glucose-1P => glycogen/starch (M00854)
